One subsystem of KBase model GCF_000009765.2, a genome-scale metabolic model of Streptomyces avermitilis MA-4680 = NBRC 14893: 4 reactions and 9 genes.
The model file names no subsystems; reactions are grouped by the subsystem or pathway that their identifiers have in BiGG, VMH, KEGG or MetaCyc, so a group may be only a fragment of its pathway.

reaction | equation | compartment | EC | gene rule | PMID
6-Amino-2-oxohexanoate cyclation | 2-Oxo-6-aminocaproate → H2O + H+ + delta1-Piperideine-2-carboxylate | cytosol | - | - | -
Butanoyl-CoA:(acceptor) 2,3-oxidoreductase | NADH + H+ + Crotonyl-CoA → NAD + Butyryl-CoA | cytosol | 1.3.1.44, 1.3.8.1 | SAVERM_RS35545 and SAVERM_RS33915 and SAVERM_RS27255 and SAVERM_RS19965 and SAVERM_RS31885 and SAVERM_RS25920 and SAVERM_RS11945 | -
L-Lysine:oxygen 2-oxidoreductase (decarboxylating) | O2 + L-Lysine → H2O + CO2 + 5-Aminopentanamide | cytosol | 1.13.12.2 | SAVERM_RS35420 | -
5-Aminopentanamide amidohydrolase | H2O + 5-Aminopentanamide → NH3 + 5-Aminopentanoate | cytosol | 3.5.1.30 | SAVERM_RS35415 | -

Subsystem: Lysine degradation